Aminobenzoate degradation in an organism or community that the file does not name
Subsystem of 1496.2747.PATRIC.KEGGprot.bhi (csbl/cdifficile_diet_interactions), a genome-scale metabolic model of an organism or community that the file does not name. It holds 4 reactions and 8 genes.
The model file names no subsystems; reactions are grouped by the subsystem or pathway that their identifiers have in BiGG, VMH, KEGG or MetaCyc, so a group may be only a fragment of its pathway.
Identifiers like lagg:B0E33_10030 are KEGG genes, often of other species, which seem to stand in for this genome's matching genes.

- Benzamide + H2O → NH3 + Benzoate in the cytosol. Acylamide aminohydrolase (EC 3.5.1.4), encoded by lagg:B0E33_10030 or fbt:D770_25305 or vei:Veis_0353.
- Cyanobenzene + 2 H2O ⇌ NH3 + Benzoate in the cytosol. Nitrile aminohydrolase (EC 3.5.5.1), encoded by lrs:PX52LOC_04805 or cdf:CD630_28420.
- 3-Hydroxy-5-oxohexanoate + Acetyl-CoA ⇌ 3-Hydroxy-5-oxohexanoyl-CoA + Acetate in the cytosol. 3-hydroxy-5-oxohexanoyl-CoA:acetate CoA-transferase (EC 2.8.3.-, 2.8.3.8), encoded by cdf:CD630_26780 or cdc:CD196_2518.
- 4-Hydroxybenzoate + H+ → Phenol + CO2 in the cytosol. 4-Hydroxybenzoate Carboxy-Lyase (Phenol-Forming) (EC 4.1.1.61), encoded by din:Selin_2041.

Genes: lagg:B0E33_10030, fbt:D770_25305, vei:Veis_0353, cdf:CD630_26780, cdc:CD196_2518, din:Selin_2041, lrs:PX52LOC_04805, cdf:CD630_28420